SRR9275002.asm1 (Gibbons-Lab/2021_microbiome_course_data): Fructose and mannose metabolism
Organism: an organism or community that the file does not name
7 reactions and 8 genes.
The model file names no subsystems; reactions are grouped by the subsystem or pathway that their identifiers have in BiGG, VMH, KEGG or MetaCyc, so a group may be only a fragment of its pathway.

- ATP + D-Galactose → ADP + D-Galactose 6-phosphate + H+ in the cytosol. A6PAG, encoded by k141_77_46.
- ATP + Beta D-Galactose → ADP + D-Galactose 6-phosphate + H+ in the cytosol. A6PAG2, encoded by k141_77_46.
- ATP + Beta-D-fructose → ADP + D-Fructose 6-phosphate + H+ in the cytosol. ABFPT2, no gene assigned.
- D-Fructose 1-phosphate ⇌ Dihydroxyacetone phosphate + D-Glyceraldehyde in the cytosol. D Fructose 1 phosphate D glyceraldehyde 3 phosphate lyase (EC 4.1.2.13), encoded by k141_46_191.
- GTP + H+ + D-Mannose 1-phosphate → GDP-D-mannose + Diphosphate in the cytosol. Mannose 1 phosphate guanylyltransferase (EC 2.7.7.13), encoded by k141_57_71 or k141_74_12 or k141_80_30.
- H+ [extracellular space] + L-Rhamnose [extracellular space] → H+ [cytosol] + L-Rhamnose [cytosol]. L-rhamnose transport via proton symport, encoded by k141_44_33.
- NAD+ + D-Sorbitol → D-Fructose + H+ + NADH in the cytosol. D sorbitol dehydrogenase  D fructose producing (EC 1.1.1.14, 1.1.1.15), encoded by k141_77_158 or k141_77_162.